Sulfur cycle - Thermodesulfatator indicus
KEGG pathway tid01320
Organism: Thermodesulfatator indicus (Prokaryotes > Bacteria > Thermodesulfobacteriota > Thermodesulfatator)
Projected from a reference pathway through KEGG orthologs, so not all of it need apply to this organism.
Class: Pathway map

Dissimilatory sulfate reduction, sulfate => H2S (module M00596, complete in this genome)
1. Sulfate => Adenylyl sulfate. ATP + Sulfate <=> Diphosphate + Adenylyl sulfate (R00529, EC 2.7.7.4). Catalysed by sulfate adenylyltransferase: Thein_1168.
2. Adenylyl sulfate => Sulfite. AMP + Sulfite + FAD <=> Adenylyl sulfate + FADH2 (R08553, EC 1.8.99.2). Catalysed by adenylylsulfate reductase, subunit A: Thein_0285; adenylylsulfate reductase, subunit B: Thein_0286.
3. Sulfite => Protein-trisulfide. Protein-trisulfide + NAD+ + 3 H2O <=> Protein dithiol + Sulfite + NADH + H+ (R00861, EC 1.8.1.22). Catalysed by dissimilatory sulfite reductase alpha subunit: Thein_0405; dissimilatory sulfite reductase beta subunit: Thein_0404.
4. Protein-trisulfide => Hydrogen sulfide. Hydrogen sulfide + Protein dithiol + 2 p-Benzoquinone <=> Protein-trisulfide + 2 Hydroquinone (R13227, EC 1.8.5.10). Catalysed by [DsrC]-trisulfide reductase subunit M: Thein_1549; [DsrC]-trisulfide reductase subunit K: Thein_1550; [DsrC]-trisulfide reductase subunit J: Thein_1551; [DsrC]-trisulfide reductase subunit O: Thein_1552; [DsrC]-trisulfide reductase subunit P: Thein_1553.

Further reactions
Adenylyl sulfate => 3'-Phosphoadenylyl sulfate. ATP + Adenylyl sulfate <=> ADP + 3'-Phosphoadenylyl sulfate (R00509, EC 2.7.1.25). Catalysed by adenylylsulfate kinase: Thein_1671.

Modules complete in this genome
Dissimilatory sulfate reduction, sulfate => H2S (M00596)
